Pathway: Nucleotide excision repair - Ehrlichia chaffeensis Osceola
KEGG pathway echs03420
Organism: Ehrlichia chaffeensis Osceola (Prokaryotes > Bacteria > Alphaproteobacteria > Ehrlichia)
Projected from a reference pathway through KEGG orthologs, so not all of it need apply to this organism.
Only part of this genome's gene assignments is listed here.
Class: Genetic Information Processing > Replication and repair

Genes:
* ligA (ECHOSC_0259): DNA ligase (NAD+) [K01972; EC 6.5.1.2]
* uvrA (ECHOSC_0705): excinuclease ABC subunit A [K03701]
* mfd (ECHOSC_0217): transcription-repair coupling factor (superfamily II helicase) [K03723; EC 5.6.2.4]
